Gut microbiome atlas model msp_0107: Streptomycin biosynthesis
Organism: Anaerostipes hadrus 1 (metagenomic species pangenome msp_0107)
7 reactions.
The model file names no subsystems; reactions are grouped by the subsystem or pathway that their identifiers have in BiGG, VMH, KEGG or MetaCyc, so a group may be only a fragment of its pathway.

reaction | equation | compartment | EC | gene rule | PMID
ATP:D-glucose 6-phosphotransferase | ATP + D-Glucose -> ADP + D-glucose-6-phosphate | cytosol | 2.7.1.1, 2.7.1.2 | - | -
myo-Inositol:NAD+ 2-oxidoreductase | NADH + H+ + 2-Inosose -> NAD + L-Inositol | cytosol | 1.1.1.18 | - | -
1D-myo-Inositol 3-phosphate phosphahydrolase | H2O + Inositol 3-phosphate -> Phosphate + H+ + L-Inositol | cytosol | 3.1.3.25 | - | -
dTTP:alpha-D-glucose-1-phosphate thymidylyltransferase | Glucose-1-phosphate + TTP <-> PPi + dTDPglucose | cytosol | 2.7.7.24, 2.7.7.33 | - | -
dTDPglucose 4,6-hydro-lyase | dTDPglucose -> H2O + dTDP-4-oxo-6-deoxy-D-glucose | cytosol | 4.2.1.46 | - | -
dTDP-4-dehydro-6-deoxy-D-glucose 3,5-epimerase | dTDP-4-oxo-6-deoxy-D-glucose <-> dTDP-4-oxo-L-rhamnose | cytosol | 5.1.3.13 | - | -
dTDP-6-deoxy-L-mannose:NADP+ 4-oxidoreductase | NADPH + H+ + dTDP-4-oxo-L-rhamnose -> NADP + dTDP-rhamnose | cytosol | 1.1.1.133 | - | -